A KEGG organism pathway
Organism: Anaplasma phagocytophilum JM (Prokaryotes > Bacteria > Alphaproteobacteria > Anaplasma)
Projected from a reference pathway through KEGG orthologs, so not all of it need apply to this organism.

## Reactions
  3-Amino-2-oxopropyl phosphate => Pyridoxine phosphate. 3-Amino-2-oxopropyl phosphate + 1-Deoxy-D-xylulose 5-phosphate <=> Pyridoxine phosphate + Orthophosphate + 2 H2O (R05838, EC 2.6.99.2). Catalysed by pyridoxine 5-phosphate synthase: WSQ_03680.
  Pyridoxine phosphate => Pyridoxal phosphate. Pyridoxine phosphate + Oxygen <=> Hydrogen peroxide + Pyridoxal phosphate (R00278, EC 1.4.3.5). Catalysed by pyridoxamine 5'-phosphate oxidase: WSQ_04655.
  Pyridoxine <=> Pyridoxal. Pyridoxine + Oxygen <=> Pyridoxal + Hydrogen peroxide (R01711, EC 1.4.3.5). Catalysed by pyridoxamine 5'-phosphate oxidase: WSQ_04655.
  Pyridoxamine phosphate => Pyridoxal phosphate. Pyridoxamine phosphate + H2O + Oxygen <=> Pyridoxal phosphate + Ammonia + Hydrogen peroxide (R00277, EC 1.4.3.5). Catalysed by pyridoxamine 5'-phosphate oxidase: WSQ_04655.
  Pyridoxamine <=> Pyridoxal. Pyridoxamine + H2O + Oxygen <=> Pyridoxal + Ammonia + Hydrogen peroxide (R01710, EC 1.4.3.5). Catalysed by pyridoxamine 5'-phosphate oxidase: WSQ_04655.

The pathway described above: Vitamin B6 metabolism - Anaplasma phagocytophilum JM
KEGG pathway apha00750
Class: Metabolism > Metabolism of cofactors and vitamins
